One subsystem of Sutterella_wadsworthensis_2_1_59BFAA_SEED_model (LuisSoares/MMinte), a genome-scale metabolic model of Sutterella wadsworthensis: 130 reactions and 86 genes.
The model file names no subsystems; reactions are grouped by the subsystem or pathway that their identifiers have in BiGG, VMH, KEGG or MetaCyc, so a group may be only a fragment of its pathway.

1. Transport of dicarboxylates extracellular, EC 2.A.56.-.-
   H+ [extracellular_0] + Fumarate [extracellular_0] <=> H+ [cytosol_0] + Fumarate [cytosol_0]
   Genes: fig|742823.3.peg.289

2. Fumarate transport via proton symport (2 H)
   2 H+ [extracellular_0] + Fumarate [extracellular_0] <=> 2 H+ [cytosol_0] + Fumarate [cytosol_0]
   Genes: fig|742823.3.peg.702

3. hydrogenase (ubiquinone-8: 2 protons), EC 1.18.99.1
   2 H+ [cytosol_0] + H2 [cytosol_0] + Ubiquinone-8 [cytosol_0] => 2 H+ [extracellular_0] + Ubiquinol-8 [cytosol_0]
   Genes: (fig|742823.3.peg.2080 and fig|742823.3.peg.2079) or (fig|742823.3.peg.713 and fig|742823.3.peg.2081 and unknown genes

4. Transport of succinate extracellular, EC 2.A.56.-.-
   Succinate [extracellular_0] + H+ [extracellular_0] <=> Succinate [cytosol_0] + H+ [cytosol_0]
   Genes: fig|742823.3.peg.289

5. Succintate transport via proton symport (3 H)
   Succinate [extracellular_0] + 3 H+ [extracellular_0] <=> Succinate [cytosol_0] + 3 H+ [cytosol_0]
   Genes: unknown gene and fig|742823.3.peg.412

6. succinate transport via proton symport (2 H)
   Succinate [extracellular_0] + 2 H+ [extracellular_0] <=> Succinate [cytosol_0] + 2 H+ [cytosol_0]
   Genes: fig|742823.3.peg.702

7. L-methionine R-oxide transport via ABC system
   H2O [cytosol_0] + ATP [cytosol_0] + L-methionine R-oxide [extracellular_0] => ADP [cytosol_0] + Phosphate [cytosol_0] + H+ [cytosol_0] + L-methionine R-oxide [cytosol_0]
   Genes: (fig|742823.3.peg.1149 or fig|742823.3.peg.466 or fig|742823.3.peg.1608 or fig|742823.3.peg.467 or fig|742823.3.peg.1983) and fig|742823.3.peg.465 and unknown gene

8. Lead (Pb+2) ABC transporter
   H2O [cytosol_0] + ATP [cytosol_0] + Pb [cytosol_0] => ADP [cytosol_0] + Phosphate [cytosol_0] + H+ [cytosol_0] + Pb [extracellular_0]
   Genes: fig|742823.3.peg.946 or fig|742823.3.peg.1981 or fig|742823.3.peg.1967

9. oligopeptide transporting ATPase, EC 3.6.3.23, 3.A.1.5.-
   H2O [cytosol_0] + ATP [cytosol_0] + L-alanylglycine [extracellular_0] => ADP [cytosol_0] + Phosphate [cytosol_0] + H+ [cytosol_0] + L-alanylglycine [cytosol_0]
   Genes: fig|742823.3.peg.1173 or fig|742823.3.peg.1173

10. Dipeptide transport via ABC system (ala-thr), EC 3.A.1.5.-
   H2O [cytosol_0] + ATP [cytosol_0] + ala-L-Thr-L [extracellular_0] => ADP [cytosol_0] + Phosphate [cytosol_0] + H+ [cytosol_0] + ala-L-Thr-L [cytosol_0]
   Genes: fig|742823.3.peg.1173 or fig|742823.3.peg.1173

11. phosphate ABC transporter permease protein
   PPi [cytosol_0] + H+ [cytosol_0] => PPi [extracellular_0] + H+ [extracellular_0]
   Genes: fig|742823.3.peg.1810 or fig|742823.3.peg.55

12. Transport of putrescine extracellular
   H+ [extracellular_0] + Putrescine [extracellular_0] => H+ [cytosol_0] + Putrescine [cytosol_0]
   Genes: fig|742823.3.peg.1043

13. putrescine/ornithine antiporter
   Ornithine [cytosol_0] + Putrescine [extracellular_0] <=> Ornithine [extracellular_0] + Putrescine [cytosol_0]
   Genes: fig|742823.3.peg.1043

14. Dipeptide transport via ABC system (ala-glu), EC 3.A.1.5.-
   H2O [cytosol_0] + ATP [cytosol_0] + ala-L-glu-L [extracellular_0] => ADP [cytosol_0] + Phosphate [cytosol_0] + H+ [cytosol_0] + ala-L-glu-L [cytosol_0]
   Genes: fig|742823.3.peg.1173 or fig|742823.3.peg.1173

15. salicin transport via PEP:Pyr PTS
   Phosphoenolpyruvate [cytosol_0] + Salicin [extracellular_0] <=> Pyruvate [cytosol_0] + Salicin-6P [cytosol_0]
   Genes: unknown genes and fig|742823.3.peg.637 and unknown genes

16. D-glucosamine transport via PEP:Pyr PTS
   Phosphoenolpyruvate [cytosol_0] + GLUM [extracellular_0] <=> Pyruvate [cytosol_0] + D-Glucosamine phosphate [cytosol_0]
   Genes: unknown gene and fig|742823.3.peg.637

17. D-fructose transport via PEP:Pyr PTS
   Phosphoenolpyruvate [cytosol_0] + D-Fructose [extracellular_0] <=> Pyruvate [cytosol_0] + D-fructose-1-phosphate [cytosol_0]
   Genes: unknown gene and fig|742823.3.peg.637 and unknown genes

18. mannitol transport via PEP:Pyr PTS
   Phosphoenolpyruvate [cytosol_0] + D-Mannitol [extracellular_0] <=> Pyruvate [cytosol_0] + D-mannitol-1-phosphate [cytosol_0]
   Genes: unknown genes and fig|742823.3.peg.637 and unknown genes

19. maltose transport via PEP:Pyr PTS
   Phosphoenolpyruvate [cytosol_0] + Maltose [extracellular_0] <=> Pyruvate [cytosol_0] + maltose-6-phosphate [cytosol_0]
   Genes: unknown gene and fig|742823.3.peg.637 and unknown genes

20. sucrose transport via PEP:Pyr PTS
   Phosphoenolpyruvate [cytosol_0] + Sucrose [extracellular_0] <=> Pyruvate [cytosol_0] + 6-Phosphosucrose [cytosol_0]
   Genes: unknown gene and fig|742823.3.peg.637 and unknown genes

21. Galactitol transport via PEP:Pyr PTS
   Phosphoenolpyruvate [cytosol_0] + Dulcose [extracellular_0] <=> Pyruvate [cytosol_0] + Galactitol 1-phosphate [cytosol_0]
   Genes: unknown genes and fig|742823.3.peg.637 and unknown genes

22. N-Acetyl-D-glucosamine transport via PEP:Pyr PTS
   Phosphoenolpyruvate [cytosol_0] + N-Acetyl-D-glucosamine [extracellular_0] <=> Pyruvate [cytosol_0] + N-Acetyl-D-glucosamine 6-phosphate [cytosol_0]
   Genes: unknown genes and fig|742823.3.peg.637 and unknown gene

23. arbutin transport via PEP:Pyr PTS
   Phosphoenolpyruvate [cytosol_0] + Ursin [extracellular_0] <=> Pyruvate [cytosol_0] + Arbutin-6P [cytosol_0]
   Genes: unknown genes and fig|742823.3.peg.637 and unknown genes

24. D-sorbitol transport via PEP:Pyr PTS
   Phosphoenolpyruvate [cytosol_0] + Sorbitol [extracellular_0] <=> Pyruvate [cytosol_0] + Sorbitol 6-phosphate [cytosol_0]
   Genes: unknown gene and fig|742823.3.peg.637 and unknown genes

25. D-mannose transport via PEP:Pyr PTS
   Phosphoenolpyruvate [cytosol_0] + D-Mannose [extracellular_0] <=> Pyruvate [cytosol_0] + D-mannose-6-phosphate [cytosol_0]
   Genes: unknown genes and fig|742823.3.peg.637 and unknown gene

26. D glucose transport via PEP Pyr PTS
   D-Glucose [extracellular_0] + Phosphoenolpyruvate [cytosol_0] <=> Pyruvate [cytosol_0] + D-glucose-6-phosphate [cytosol_0]
   Genes: unknown genes and fig|742823.3.peg.637 and unknown gene

27. trehalose transport via PEP:Pyr PTS
   Phosphoenolpyruvate [cytosol_0] + TRHL [extracellular_0] <=> Pyruvate [cytosol_0] + Trehalose 6-phosphate [cytosol_0]
   Genes: unknown genes and fig|742823.3.peg.637 and unknown gene

28. NaProline L symporter
   L-Proline [extracellular_0] + Na+ [extracellular_0] <=> L-Proline [cytosol_0] + Na+ [cytosol_0]
   Genes: RefSeq.742823.3.ADMG01000009.CDS.21355.22839.fwd or fig|742823.3.peg.306

29. Cadmium translocating P type ATPase, EC 3.6.3.3, 3.6.3.46, 3.A.3.-.-
   H2O [cytosol_0] + ATP [cytosol_0] + Cd2+ [cytosol_0] => ADP [cytosol_0] + Phosphate [cytosol_0] + H+ [cytosol_0] + Cd2+ [extracellular_0]
   Genes: fig|742823.3.peg.946 or fig|742823.3.peg.1981 or fig|742823.3.peg.1967

30. cadminum transport out via antiport
   H+ [extracellular_0] + K+ [extracellular_0] + Cd2+ [cytosol_0] <=> H+ [cytosol_0] + K+ [cytosol_0] + Cd2+ [extracellular_0]
   Genes: fig|742823.3.peg.1530

31. Cob(1)alamin transport via ABC system, EC 3.6.3.33
   H2O [cytosol_0] + ATP [cytosol_0] + Cbl [extracellular_0] => ADP [cytosol_0] + Phosphate [cytosol_0] + H+ [cytosol_0] + Cbl [cytosol_0]
   Genes: unknown genes and fig|742823.3.peg.53 and unknown gene

32. ATP phosphohydrolase glycerol 3 phosphate importing, EC 3.6.3.20, 7.6.2.j
   H2O [cytosol_0] + ATP [cytosol_0] + Glycerol-3-phosphate [extracellular_0] => ADP [cytosol_0] + Phosphate [cytosol_0] + H+ [cytosol_0] + Glycerol-3-phosphate [cytosol_0]
   Genes: fig|742823.3.peg.1509 or fig|742823.3.peg.1506 or fig|742823.3.peg.1508 or fig|742823.3.peg.1507

33. H2Ot5
   H2O [cytosol_0] => H2O [extracellular_0]
   Genes: unknown gene

34. Naglutamate symport
   L-Glutamate [extracellular_0] + Na+ [extracellular_0] <=> L-Glutamate [cytosol_0] + Na+ [cytosol_0]
   Genes: (fig|742823.3.peg.1557 or fig|742823.3.peg.1594) or (fig|742823.3.peg.2188 or RefSeq.742823.3.ADMG01000051.CDS.1255.2499.fwd)

35. GLUt2
   L-Glutamate [extracellular_0] + H+ [extracellular_0] <=> L-Glutamate [cytosol_0] + H+ [cytosol_0]
   Genes: fig|742823.3.peg.1557 or fig|742823.3.peg.1594

36. Branched chain amino acid:H+ symporter (Leucine)
   H+ [extracellular_0] + L-Leucine [extracellular_0] <=> H+ [cytosol_0] + L-Leucine [cytosol_0]
   Genes: fig|742823.3.peg.2172 or fig|742823.3.peg.1143

37. oligopeptide transporting ATPase, EC 3.6.3.23, 3.A.1.5.-
   H2O [cytosol_0] + ATP [cytosol_0] + Cys-Gly [extracellular_0] => ADP [cytosol_0] + Phosphate [cytosol_0] + H+ [cytosol_0] + Cys-Gly [cytosol_0]
   Genes: fig|742823.3.peg.1173 or fig|742823.3.peg.1173

38. Ammonia transport via diffusion
   NH3 [extracellular_0] <=> NH3 [cytosol_0]
   Genes: RefSeq.742823.3.ADMG01000031.CDS.210779.212053.rev or fig|742823.3.peg.1325

39. hexanesulfonate transport via ABC system
   H2O [cytosol_0] + ATP [cytosol_0] + hexanesulfonate [extracellular_0] => ADP [cytosol_0] + Phosphate [cytosol_0] + H+ [cytosol_0] + hexanesulfonate [cytosol_0]
   Genes: fig|742823.3.peg.2089 and unknown gene and fig|742823.3.peg.1493

40. iron (II) transport via ABC system
   H2O [cytosol_0] + ATP [cytosol_0] + Fe2+ [extracellular_0] => ADP [cytosol_0] + Phosphate [cytosol_0] + H+ [cytosol_0] + Fe2+ [cytosol_0]
   Genes: fig|742823.3.peg.952 or fig|742823.3.peg.835

41. oligopeptide transporting ATPase, EC 3.6.3.23, 3.A.1.5.-
   H2O [cytosol_0] + ATP [cytosol_0] + Gly-Met [extracellular_0] => ADP [cytosol_0] + Phosphate [cytosol_0] + H+ [cytosol_0] + Gly-Met [cytosol_0]
   Genes: fig|742823.3.peg.1173 or fig|742823.3.peg.1173

42. phosphate transporting ATPase, EC 3.6.3.27, 3.A.1.7.-, 7.3.2.1
   H2O [cytosol_0] + ATP [cytosol_0] + Phosphate [extracellular_0] <=> ADP [cytosol_0] + 2 Phosphate [cytosol_0] + H+ [cytosol_0]
   Genes: fig|742823.3.peg.321 and fig|742823.3.peg.319 and fig|742823.3.peg.320 and fig|742823.3.peg.318

43. nonpolar amino acid transporting ATPase, EC 3.6.3.22
   H2O [cytosol_0] + ATP [cytosol_0] + L-Methionine [extracellular_0] => ADP [cytosol_0] + Phosphate [cytosol_0] + L-Methionine [cytosol_0] + H+ [cytosol_0]
   Genes: (fig|742823.3.peg.1149 or fig|742823.3.peg.466 or fig|742823.3.peg.1608 or fig|742823.3.peg.467 or fig|742823.3.peg.1983) and fig|742823.3.peg.465 and unknown gene

44. cytochrome oxidase bo3 (ubiquinol-8: 2.5 protons)
   0.5 O2 [cytosol_0] + 2.5 H+ [cytosol_0] + Ubiquinol-8 [cytosol_0] => H2O [cytosol_0] + 2.5 H+ [extracellular_0] + Ubiquinone-8 [cytosol_0]
   Genes: (fig|742823.3.peg.713 and fig|742823.3.peg.712) or unknown genes and fig|742823.3.peg.825)

45. Hexadecanoate transport via proton symport
   H+ [extracellular_0] + Palmitate [extracellular_0] <=> H+ [cytosol_0] + Palmitate [cytosol_0]
   Genes: fig|742823.3.peg.93

46. oligopeptide transporting ATPase, EC 3.6.3.23, 3.A.1.5.-
   H2O [cytosol_0] + ATP [cytosol_0] + ala-L-asp-L [extracellular_0] => ADP [cytosol_0] + Phosphate [cytosol_0] + H+ [cytosol_0] + ala-L-asp-L [cytosol_0]
   Genes: fig|742823.3.peg.1173 or fig|742823.3.peg.1173

47. Branched chain amino acid:H+ symporter (Isoleucine)
   H+ [extracellular_0] + L-Isoleucine [extracellular_0] <=> H+ [cytosol_0] + L-Isoleucine [cytosol_0]
   Genes: fig|742823.3.peg.2172 or fig|742823.3.peg.1143

48. ethanesulfonate transport via ABC system
   H2O [cytosol_0] + ATP [cytosol_0] + ethanesulfonate [extracellular_0] => ADP [cytosol_0] + Phosphate [cytosol_0] + H+ [cytosol_0] + ethanesulfonate [cytosol_0]
   Genes: fig|742823.3.peg.2089 and unknown gene and fig|742823.3.peg.1493

49. ATP phosphohydrolase taurine importing, EC 3.6.3.36, 3.A.1.17.-
   H2O [cytosol_0] + ATP [cytosol_0] + Taurine [extracellular_0] => ADP [cytosol_0] + Phosphate [cytosol_0] + H+ [cytosol_0] + Taurine [cytosol_0]
   Genes: fig|742823.3.peg.2089 and unknown gene and fig|742823.3.peg.1493

50. Gly-Phe ABC transporters, EC 3.A.1.5.-
   H2O [cytosol_0] + ATP [cytosol_0] + Gly-Phe [extracellular_0] => ADP [cytosol_0] + Phosphate [cytosol_0] + H+ [cytosol_0] + Gly-Phe [cytosol_0]
   Genes: fig|742823.3.peg.1173 or fig|742823.3.peg.1173

51. Pantothenate sodium symporter
   PAN [extracellular_0] + Na+ [extracellular_0] <=> PAN [cytosol_0] + Na+ [cytosol_0]
   Genes: fig|742823.3.peg.81 or fig|742823.3.peg.1859

52. ferrichrome transport via ABC system
   H2O [cytosol_0] + ATP [cytosol_0] + Ferrichrome [extracellular_0] => ADP [cytosol_0] + Phosphate [cytosol_0] + H+ [cytosol_0] + Ferrichrome [cytosol_0]
   Genes: fig|742823.3.peg.1200 and unknown genes

53. D methionine transport via ABC system, EC 7.4.2.j
   H2O [cytosol_0] + ATP [cytosol_0] + D-Methionine [extracellular_0] => ADP [cytosol_0] + Phosphate [cytosol_0] + H+ [cytosol_0] + D-Methionine [cytosol_0]
   Genes: (fig|742823.3.peg.1149 or fig|742823.3.peg.466 or fig|742823.3.peg.1608 or fig|742823.3.peg.467 or fig|742823.3.peg.1983) and fig|742823.3.peg.465 and unknown gene

54. Aspartate-H+ symport
   L-Aspartate [extracellular_0] + H+ [extracellular_0] <=> L-Aspartate [cytosol_0] + H+ [cytosol_0]
   Genes: fig|742823.3.peg.289 and unknown gene

55. L-asparate transport via proton symport (3 H)
   L-Aspartate [extracellular_0] + 3 H+ [extracellular_0] <=> L-Aspartate [cytosol_0] + 3 H+ [cytosol_0]
   Genes: unknown gene and fig|742823.3.peg.412

56. Aspartate transport via proton symport (2 H)
   L-Aspartate [extracellular_0] + 2 H+ [extracellular_0] <=> L-Aspartate [cytosol_0] + 2 H+ [cytosol_0]
   Genes: fig|742823.3.peg.702

57. L-alanine transport in via proton symport
   L-Alanine [extracellular_0] + H+ [extracellular_0] <=> L-Alanine [cytosol_0] + H+ [cytosol_0]
   Genes: fig|742823.3.peg.1768 or fig|742823.3.peg.45

58. Gly-Cys ABC transporters, EC 3.A.1.5.-
   H2O [cytosol_0] + ATP [cytosol_0] + Gly-Cys [extracellular_0] => ADP [cytosol_0] + Phosphate [cytosol_0] + H+ [cytosol_0] + Gly-Cys [cytosol_0]
   Genes: fig|742823.3.peg.1173 or fig|742823.3.peg.1173

59. oligopeptide transporting ATPase, EC 3.6.3.23, 3.A.1.5.-
   H2O [cytosol_0] + ATP [cytosol_0] + Gly-Gln [extracellular_0] => ADP [cytosol_0] + Phosphate [cytosol_0] + H+ [cytosol_0] + Gly-Gln [cytosol_0]
   Genes: fig|742823.3.peg.1173 or fig|742823.3.peg.1173

60. L-asparagine transport in via proton symport
   H+ [extracellular_0] + L-Asparagine [extracellular_0] <=> H+ [cytosol_0] + L-Asparagine [cytosol_0]
   Genes: fig|742823.3.peg.289

61. ATP phosphohydrolase vitamin B12 importing, EC 3.6.3.33
   H2O [cytosol_0] + ATP [cytosol_0] + Vitamin B12r [extracellular_0] => ADP [cytosol_0] + Phosphate [cytosol_0] + H+ [cytosol_0] + Vitamin B12r [cytosol_0]
   Genes: unknown gene and fig|742823.3.peg.53 and unknown gene

62. D alanine transport via proton symport, EC 2.A.3.1.-
   H+ [extracellular_0] + D-Alanine [extracellular_0] <=> H+ [cytosol_0] + D-Alanine [cytosol_0]
   Genes: fig|742823.3.peg.1768 or fig|742823.3.peg.45

63. ATP phosphohydrolase polar amino acid importing, EC 3.6.3.21
   H2O [cytosol_0] + ATP [cytosol_0] + L-Aspartate [extracellular_0] => ADP [cytosol_0] + Phosphate [cytosol_0] + L-Aspartate [cytosol_0] + H+ [cytosol_0]
   Genes: fig|742823.3.peg.550 and fig|742823.3.peg.548 and (fig|742823.3.peg.547 or fig|742823.3.peg.620) and fig|742823.3.peg.549

64. glycine reversible transport via sodium symport
   Glycine [extracellular_0] + Na+ [extracellular_0] <=> Glycine [cytosol_0] + Na+ [cytosol_0]
   Genes: fig|742823.3.peg.2008 or fig|742823.3.peg.155

65. Na+/malate symporter
   L-Malate [extracellular_0] + Na+ [extracellular_0] <=> L-Malate [cytosol_0] + Na+ [cytosol_0]
   Genes: fig|742823.3.peg.1078

66. Malate transport via proton symport (2 H)
   2 H+ [extracellular_0] + L-Malate [extracellular_0] <=> 2 H+ [cytosol_0] + L-Malate [cytosol_0]
   Genes: fig|742823.3.peg.702

67. Maltose permease MAL31, EC 2.A.56.-.-
   H+ [extracellular_0] + L-Malate [extracellular_0] <=> H+ [cytosol_0] + L-Malate [cytosol_0]
   Genes: fig|742823.3.peg.289 or fig|742823.3.peg.1078

68. K importing ATPase, EC 3.6.3.10, 3.6.3.12, 7.2.2.d
   H2O [cytosol_0] + ATP [cytosol_0] + K+ [extracellular_0] => ADP [cytosol_0] + Phosphate [cytosol_0] + H+ [cytosol_0] + K+ [cytosol_0]
   Genes: fig|742823.3.peg.74 or fig|742823.3.peg.73 or fig|742823.3.peg.75

69. ATP phosphohydrolase polar amino acid importing, EC 3.6.3.21
   H2O [cytosol_0] + ATP [cytosol_0] + L-Glutamate [extracellular_0] => ADP [cytosol_0] + Phosphate [cytosol_0] + L-Glutamate [cytosol_0] + H+ [cytosol_0]
   Genes: fig|742823.3.peg.550 and fig|742823.3.peg.548 and (fig|742823.3.peg.547 or fig|742823.3.peg.620) and fig|742823.3.peg.549

70. Isethionate transport via ABC system
   H2O [cytosol_0] + ATP [cytosol_0] + Isethionate [extracellular_0] => ADP [cytosol_0] + Phosphate [cytosol_0] + H+ [cytosol_0] + Isethionate [cytosol_0]
   Genes: fig|742823.3.peg.2089 and unknown gene and fig|742823.3.peg.1493

71. butanesulfonate transport via ABC system
   H2O [cytosol_0] + ATP [cytosol_0] + butanesulfonate [extracellular_0] => ADP [cytosol_0] + Phosphate [cytosol_0] + H+ [cytosol_0] + butanesulfonate [cytosol_0]
   Genes: fig|742823.3.peg.2089 and unknown gene and fig|742823.3.peg.1493

72. L-lysine reversible transport via proton symport
   L-Lysine [extracellular_0] + H+ [extracellular_0] <=> L-Lysine [cytosol_0] + H+ [cytosol_0]
   Genes: fig|742823.3.peg.871 or RefSeq.742823.3.ADMG01000022.CDS.16043.17506.fwd

73. Inorganic phosphate transporter, EC 2.A.20.-.-
   Phosphate [cytosol_0] + H+ [cytosol_0] => Phosphate [extracellular_0] + H+ [extracellular_0]
   Genes: fig|742823.3.peg.1810 or fig|742823.3.peg.55

74. ZN2t4
   Zn2+ [cytosol_0] + H+ [extracellular_0] + K+ [extracellular_0] <=> Zn2+ [extracellular_0] + H+ [cytosol_0] + K+ [cytosol_0]
   Genes: fig|742823.3.peg.1530

75. formate transport in via proton symport
   Formate [extracellular_0] + H+ [extracellular_0] <=> Formate [cytosol_0] + H+ [cytosol_0]
   Genes: fig|742823.3.peg.118

76. formate dehydrogenase (quinone-8: 2 protons), EC 1.2.2.1
   Formate [cytosol_0] + 3 H+ [cytosol_0] + Ubiquinone-8 [cytosol_0] => CO2 [cytosol_0] + 2 H+ [extracellular_0] + Ubiquinol-8 [cytosol_0]
   Genes: unknown genes and fig|742823.3.peg.1551 and fig|742823.3.peg.1552 and unknown genes

77. Gly-Try ABC transporters, EC 3.A.1.5.-
   H2O [cytosol_0] + ATP [cytosol_0] + Gly-Tyr [extracellular_0] => ADP [cytosol_0] + Phosphate [cytosol_0] + H+ [cytosol_0] + Gly-Tyr [cytosol_0]
   Genes: fig|742823.3.peg.1173 or fig|742823.3.peg.1173

78. ATP phosphohydrolase ferric ion transporting, EC 3.6.3.30, 7.2.2.e
   H2O [cytosol_0] + ATP [cytosol_0] + fe3 [extracellular_0] => ADP [cytosol_0] + Phosphate [cytosol_0] + H+ [cytosol_0] + fe3 [cytosol_0]
   Genes: unknown gene

79. Proton sodium antiport
   H+ [cytosol_0] + Na+ [extracellular_0] <=> H+ [extracellular_0] + Na+ [cytosol_0]
   Genes: fig|742823.3.peg.1844 or ((fig|742823.3.peg.1874 or fig|742823.3.peg.1875) and fig|742823.3.peg.1844)

80. Tetradecanoate transport via proton symport
   H+ [extracellular_0] + Myristic acid [extracellular_0] <=> H+ [cytosol_0] + Myristic acid [cytosol_0]
   Genes: fig|742823.3.peg.93

81. Trimethylamine N-oxide reductase (demethylmenaquinol 8)
   H+ [cytosol_0] + (CH3)3NO [cytosol_0] + 2-Demethylmenaquinol 8 [extracellular_0] <=> H2O [cytosol_0] + (CH3)3N [cytosol_0] + 2-Demethylmenaquinone 8 [extracellular_0]
   Genes: fig|742823.3.peg.1989 or fig|742823.3.peg.1293

82. Trimethylamine N-oxide reductase (menaquinol 8)
   H+ [cytosol_0] + (CH3)3NO [cytosol_0] + Menaquinol 8 [extracellular_0] <=> H2O [cytosol_0] + (CH3)3N [cytosol_0] + Menaquinone 8 [extracellular_0]
   Genes: fig|742823.3.peg.1989 or fig|742823.3.peg.1293

83. Nitrate reductase (Ubiquinol-8), EC 1.7.99.4
   2 H+ [cytosol_0] + Nitrate [cytosol_0] + Ubiquinol-8 [cytosol_0] => H2O [cytosol_0] + 2 H+ [extracellular_0] + Nitrite [cytosol_0] + Ubiquinone-8 [cytosol_0]
   Genes: fig|742823.3.peg.1975 or (unknown gene and fig|742823.3.peg.1976 and fig|742823.3.peg.1977 and unknown gene)

84. Nitrate reductase (Menaquinol-8)
   2 H+ [cytosol_0] + Nitrate [cytosol_0] + Menaquinol 8 [cytosol_0] <=> H2O [cytosol_0] + 2 H+ [extracellular_0] + Nitrite [cytosol_0] + Menaquinone 8 [cytosol_0]
   Genes: fig|742823.3.peg.1975

85. Hydrogenase (menaquinone8: 2 protons), EC 1.18.99.1
   2 H+ [cytosol_0] + H2 [cytosol_0] + Menaquinone 8 [cytosol_0] => 2 H+ [extracellular_0] + Menaquinol 8 [cytosol_0]
   Genes: fig|742823.3.peg.2080 and fig|742823.3.peg.2079

86. cytochrome oxidase bd (menaquinol-8: 2 protons)
   0.5 O2 [cytosol_0] + 2 H+ [cytosol_0] + Menaquinol 8 [cytosol_0] => H2O [cytosol_0] + 2 H+ [extracellular_0] + Menaquinone 8 [cytosol_0]
   Genes: fig|742823.3.peg.713 or fig|742823.3.peg.712

87. L-methionine S-oxide transport via ABC system
   H2O [cytosol_0] + ATP [cytosol_0] + L-Methionine S-oxide [extracellular_0] => ADP [cytosol_0] + Phosphate [cytosol_0] + H+ [cytosol_0] + L-Methionine S-oxide [cytosol_0]
   Genes: (fig|742823.3.peg.1149 or fig|742823.3.peg.466 or fig|742823.3.peg.1608 or fig|742823.3.peg.467 or fig|742823.3.peg.1983) and fig|742823.3.peg.465 and unknown gene

88. Transport of a ketoglutarate extracellular, EC 2.A.1.6.-
   2-Oxoglutarate [extracellular_0] + H+ [extracellular_0] <=> 2-Oxoglutarate [cytosol_0] + H+ [cytosol_0]
   Genes: fig|742823.3.peg.1078

89. Mercury (Hg+2) ABC transporter
   H2O [cytosol_0] + ATP [cytosol_0] + Hg2+ [cytosol_0] => ADP [cytosol_0] + Phosphate [cytosol_0] + H+ [cytosol_0] + Hg2+ [extracellular_0]
   Genes: fig|742823.3.peg.946 or fig|742823.3.peg.1981 or fig|742823.3.peg.1967

90. oligopeptide transporting ATPase, EC 3.6.3.23, 3.A.1.5.-
   H2O [cytosol_0] + ATP [cytosol_0] + Ala-Leu [extracellular_0] => ADP [cytosol_0] + Phosphate [cytosol_0] + H+ [cytosol_0] + Ala-Leu [cytosol_0]
   Genes: fig|742823.3.peg.1173 or fig|742823.3.peg.1173

91. cysteate transport via ABC system
   H2O [cytosol_0] + ATP [cytosol_0] + L-Cysteate [extracellular_0] => ADP [cytosol_0] + Phosphate [cytosol_0] + H+ [cytosol_0] + L-Cysteate [cytosol_0]
   Genes: fig|742823.3.peg.2089 and unknown gene and fig|742823.3.peg.1493

92. oligopeptide transporting ATPase, EC 3.6.3.23
   H2O [cytosol_0] + ATP [cytosol_0] + gly-asp-L [extracellular_0] => ADP [cytosol_0] + Phosphate [cytosol_0] + H+ [cytosol_0] + gly-asp-L [cytosol_0]
   Genes: fig|742823.3.peg.1173 or fig|742823.3.peg.1173

93. Hydrogenase (Demethylmenaquinone-8: 2 protons), EC 1.18.99.1
   2 H+ [cytosol_0] + H2 [cytosol_0] + 2-Demethylmenaquinone 8 [cytosol_0] => 2 H+ [extracellular_0] + 2-Demethylmenaquinol 8 [cytosol_0]
   Genes: fig|742823.3.peg.2080 and fig|742823.3.peg.2079

94. MOPS transport via ABC system
   H2O [cytosol_0] + ATP [cytosol_0] + MOPS [extracellular_0] => ADP [cytosol_0] + Phosphate [cytosol_0] + H+ [cytosol_0] + MOPS [cytosol_0]
   Genes: fig|742823.3.peg.2089 and unknown gene and fig|742823.3.peg.1493

95. Hypoxanthine ion-coupled transport
   H+ [extracellular_0] + HYXN [extracellular_0] <=> H+ [cytosol_0] + HYXN [cytosol_0]
   Genes: fig|742823.3.peg.1683

96. sulfoacetate transport via ABC system
   H2O [cytosol_0] + ATP [cytosol_0] + Sulfoacetate [extracellular_0] => ADP [cytosol_0] + Phosphate [cytosol_0] + H+ [cytosol_0] + Sulfoacetate [cytosol_0]
   Genes: fig|742823.3.peg.2089 and unknown gene and fig|742823.3.peg.1493

97. Dipeptide transport via ABC system (gly-pro-L), EC 3.A.1.5.-
   H2O [cytosol_0] + ATP [cytosol_0] + gly-pro-L [extracellular_0] => ADP [cytosol_0] + Phosphate [cytosol_0] + H+ [cytosol_0] + gly-pro-L [cytosol_0]
   Genes: fig|742823.3.peg.1173 or fig|742823.3.peg.1173

98. sulfate transport in via proton symport, EC 2.A.53.-.-
   Sulfate [extracellular_0] + H+ [extracellular_0] <=> Sulfate [cytosol_0] + H+ [cytosol_0]
   Genes: fig|742823.3.peg.486 or RefSeq.742823.3.ADMG01000016.CDS.58948.60681.fwd

99. Gly-Leu ABC transporters, EC 3.A.1.5.-
   H2O [cytosol_0] + ATP [cytosol_0] + Gly-Leu [extracellular_0] => ADP [cytosol_0] + Phosphate [cytosol_0] + H+ [cytosol_0] + Gly-Leu [cytosol_0]
   Genes: fig|742823.3.peg.1173 or fig|742823.3.peg.1173

100. potassium transport out via proton antiport, EC 2.A.37.-.-
   H+ [extracellular_0] + K+ [cytosol_0] <=> H+ [cytosol_0] + K+ [extracellular_0]
   Genes: fig|742823.3.peg.633 or fig|742823.3.peg.632

101. O2 transport via diffusion
   O2 [extracellular_0] <=> O2 [cytosol_0]
   Genes: unknown gene

102. Vitamin ABC transport
   H2O [cytosol_0] + ATP [cytosol_0] + Vitamin B12 [extracellular_0] => ADP [cytosol_0] + Phosphate [cytosol_0] + H+ [cytosol_0] + Vitamin B12 [cytosol_0]
   Genes: unknown gene and fig|742823.3.peg.53 and unknown gene

103. Dipeptide transport via ABC system (gly-glu)
   H2O [cytosol_0] + ATP [cytosol_0] + gly-glu-L [extracellular_0] => ADP [cytosol_0] + Phosphate [cytosol_0] + H+ [cytosol_0] + gly-glu-L [cytosol_0]
   Genes: fig|742823.3.peg.1173 or fig|742823.3.peg.1173

104. L-valine transport in via proton symport
   H+ [extracellular_0] + L-Valine [extracellular_0] <=> H+ [cytosol_0] + L-Valine [cytosol_0]
   Genes: fig|742823.3.peg.2172 or fig|742823.3.peg.1143

105. methanesulfonate transport via ABC system
   H2O [cytosol_0] + ATP [cytosol_0] + methanesulfonate [extracellular_0] => ADP [cytosol_0] + Phosphate [cytosol_0] + H+ [cytosol_0] + methanesulfonate [cytosol_0]
   Genes: fig|742823.3.peg.2089 and unknown gene and fig|742823.3.peg.1493

106. oligopeptide transporting ATPase, EC 3.6.3.23, 3.A.1.5.-
   H2O [cytosol_0] + ATP [cytosol_0] + Ala-Gln [extracellular_0] => ADP [cytosol_0] + Phosphate [cytosol_0] + H+ [cytosol_0] + Ala-Gln [cytosol_0]
   Genes: fig|742823.3.peg.1173 or fig|742823.3.peg.1173

107. ATP phosphohydrolase polar amino acid importing, EC 3.6.3.21, 7.4.2.1
   H2O [cytosol_0] + ATP [cytosol_0] + L-Glutamine [extracellular_0] => ADP [cytosol_0] + Phosphate [cytosol_0] + L-Glutamine [cytosol_0] + H+ [cytosol_0]
   Genes: (fig|742823.3.peg.252 or fig|742823.3.peg.2028) and unknown genes

108. Dipeptide transport via ABC system (met-ala), EC 3.A.1.5.-
   H2O [cytosol_0] + ATP [cytosol_0] + met-L-ala-L [extracellular_0] => ADP [cytosol_0] + Phosphate [cytosol_0] + H+ [cytosol_0] + met-L-ala-L [cytosol_0]
   Genes: fig|742823.3.peg.1173 or fig|742823.3.peg.1173

109. Dipeptide transport via ABC system (gly-asn), EC 3.A.1.5.-
   H2O [cytosol_0] + ATP [cytosol_0] + gly-asn-L [extracellular_0] => ADP [cytosol_0] + Phosphate [cytosol_0] + H+ [cytosol_0] + gly-asn-L [cytosol_0]
   Genes: fig|742823.3.peg.1173 or fig|742823.3.peg.1173

110. Octadecanoate transport via proton symport
   H+ [extracellular_0] + ocdca [extracellular_0] <=> H+ [cytosol_0] + ocdca [cytosol_0]
   Genes: fig|742823.3.peg.93

111. Potassium uptake, EC 1.A.1.-.-
   K+ [extracellular_0] <=> K+ [cytosol_0]
   Genes: fig|742823.3.peg.350

112. oligopeptide transporting ATPase, EC 3.6.3.23, 3.A.1.5.-
   H2O [cytosol_0] + ATP [cytosol_0] + Ala-His [extracellular_0] => ADP [cytosol_0] + Phosphate [cytosol_0] + H+ [cytosol_0] + Ala-His [cytosol_0]
   Genes: fig|742823.3.peg.1173 or fig|742823.3.peg.1173

113. CO2 transporter via diffusion
   CO2 [extracellular_0] <=> CO2 [cytosol_0]
   Genes: unknown gene

114. cobalt transport in/out via permease (no H+)
   Co2+ [extracellular_0] => Co2+ [cytosol_0]
   Genes: unknown gene

115. L-tryptophan transport in via proton symport, EC 2.A.3.1.-
   H+ [extracellular_0] + L-Tryptophan [extracellular_0] => H+ [cytosol_0] + L-Tryptophan [cytosol_0]
   Genes: unknown gene

116. Trimetaphosphate transport in via proton symport
   H+ [extracellular_0] + Thiamine phosphate [extracellular_0] => H+ [cytosol_0] + Thiamine phosphate [cytosol_0]
   Genes: unknown gene

117. folate transport via proton simport
   H+ [extracellular_0] + Folate [extracellular_0] => H+ [cytosol_0] + Folate [cytosol_0]
   Genes: unknown gene

118. Nicotinate transport Plasma membrane
   Niacin [extracellular_0] => Niacin [cytosol_0]
   Genes: unknown gene

119. Heme transport via ABC system
   Heme [extracellular_0] + H2O [cytosol_0] + ATP [cytosol_0] => H+ [cytosol_0] + Heme [cytosol_0] + Phosphate [cytosol_0] + ADP [cytosol_0]
   Genes: unknown gene

120. PHEt6, EC 2.A.3.1.-
   H+ [extracellular_0] + L-Phenylalanine [extracellular_0] => H+ [cytosol_0] + L-Phenylalanine [cytosol_0]
   Genes: unknown gene

121. chlorideion transport out via diffusion
   Cl- [extracellular_0] => Cl- [cytosol_0]
   Genes: unknown gene

122. riboflavin transport in via proton symport
   H+ [extracellular_0] + Riboflavin [extracellular_0] => H+ [cytosol_0] + Riboflavin [cytosol_0]
   Genes: unknown gene

123. TYRt6, EC 2.A.3.1.-
   H+ [extracellular_0] + L-Tyrosine [extracellular_0] => H+ [cytosol_0] + L-Tyrosine [cytosol_0]
   Genes: unknown gene

124. Uracil permease, EC 2.A.40.-.-
   H+ [extracellular_0] + Uracil [extracellular_0] => H+ [cytosol_0] + Uracil [cytosol_0]
   Genes: unknown gene

125. calcium transport in/out via proton antiporter, EC 2.A.19.-.-
   H+ [cytosol_0] + Ca2+ [extracellular_0] => H+ [extracellular_0] + Ca2+ [cytosol_0]
   Genes: unknown gene

126. manganese transport in via proton symport, EC 2.A.55.-.-
   H+ [extracellular_0] + Mn2+ [extracellular_0] => H+ [cytosol_0] + Mn2+ [cytosol_0]
   Genes: unknown gene

127. Copper transport via ABC system
   H2O [cytosol_0] + ATP [cytosol_0] + Cu2+ [extracellular_0] => ADP [cytosol_0] + Phosphate [cytosol_0] + Cu2+ [cytosol_0] + H+ [cytosol_0]
   Genes: fig|742823.3.peg.946 or fig|742823.3.peg.1981 or fig|742823.3.peg.1967

128. Copper transporting ATPase, EC 3.6.3.-, 3.6.3.4, 3.A.3.-.-
   H2O [cytosol_0] + ATP [cytosol_0] + Cu2+ [cytosol_0] => ADP [cytosol_0] + Phosphate [cytosol_0] + Cu2+ [extracellular_0] + H+ [cytosol_0]
   Genes: fig|742823.3.peg.946 or fig|742823.3.peg.1981 or fig|742823.3.peg.1967

129. Mg2 importing ATPase, EC 3.6.3.2, 7.2.2.m
   H2O [cytosol_0] + ATP [cytosol_0] + Mg [extracellular_0] => ADP [cytosol_0] + Phosphate [cytosol_0] + H+ [cytosol_0] + Mg [cytosol_0]
   Genes: unknown gene

130. magnesium transport in/out via permease (no H+), EC 1.A.35.-.-
   Mg [cytosol_0] <=> Mg [extracellular_0]
   Genes: RefSeq.742823.3.ADMG01000037.CDS.90318.91808.fwd

Subsystem: Transport